D-Alanine metabolism in Rhizobium leguminosarum bv. trifolii WSM1689
Subsystem of KBase model GCF_000517605.1, a genome-scale metabolic model of Rhizobium leguminosarum bv. trifolii WSM1689. It holds 3 reactions and 3 genes.
The model file names no subsystems; reactions are grouped by the subsystem or pathway that their identifiers have in BiGG, VMH, KEGG or MetaCyc, so a group may be only a fragment of its pathway.

- L-Alanine ⇌ D-Alanine in the cytosol. alanine racemase (EC 5.1.1.1), encoded by RLEG3_RS24270 or RLEG3_RS06205.
- 2-Oxoglutarate + D-Alanine ⇌ Pyruvate + D-Glutamate in the cytosol. D-Alanine:2-oxoglutarate aminotransferase (EC 2.6.1.21), encoded by RLEG3_RS09270.
- ATP + 2 D-Alanine → ADP + Phosphate + H+ + Ala-Ala in the cytosol. D-AlanineD-Alanine ligase (ADP-forming) (EC 6.3.2.4), no gene assigned.

Genes: RLEG3_RS09270, RLEG3_RS24270, RLEG3_RS06205